Path2Models BMID000000140974: Porphyrin and chlorophyll metabolism
Organism: Nitrosomonas eutropha (strain C91)
31 reactions and 34 genes.
The model assigns no subsystems; reactions are grouped by the KEGG pathway of their KEGG reaction, so a group may be only a fragment of its pathway. Arrows are two-way because the pipeline did not curate directions.

- 2 H2O + 2 biliverdin(2-) ⇌ dioxygen + 2 bilirubin(2-) in the intracellular. Bilirubin:oxygen oxidoreductase (EC 1.3.3.5), encoded by Neut_1052 or MetaCyc_GHT6_1072_MONOMER. KEGG R02394.
- 2 H(+) + dioxygen + coproporphyrinogen III(4-) ⇌ 2 CO(2) + 2 H2O + protoporphyrinogen(2-) in the intracellular. Coproporphyrinogen:oxygen oxidoreductase(decarboxylating) (EC 1.3.3.3), encoded by Neut_1956 or Neut_0310 or MetaCyc_GHT6_320_MONOMER or MetaCyc_GHT6_1995_MONOMER. KEGG R03220.
- 2 CO(2) + 2 5'-deoxyadenosine + protoporphyrinogen(2-) + 2 L-methionine zwitterion ⇌ 2 S-adenosyl-L-methionine + coproporphyrinogen III(4-) in the intracellular. coproporphyrinogen-III:S-adenosyl-L-methionine oxidoreductase(decarboxylating) (EC 1.3.99.22), encoded by Neut_0310 or Neut_1956 or MetaCyc_GHT6_320_MONOMER. KEGG R06895.
- H(+) + 2 S-adenosyl-L-homocysteine + dihydrosirohydrochlorin ⇌ 2 S-adenosyl-L-methionine + uroporphyrinogen III(8-) in the intracellular. S-adenosyl-L-methionine:uroporphyrin-III C-methyltransferase (EC 2.1.1.107), encoded by Neut_1002 or Neut_1039. KEGG R03194.
- S-adenosyl-L-homocysteine + magnesium-protoporphyrin IX 13-monomethyl ester ⇌ S-adenosyl-L-methionine + Mg-protoporphyrin in the intracellular. S-adenosyl-L-methionine:magnesium-protoporphyrin-IX O-methyltransferase (EC 2.1.1.11), no gene assigned. KEGG R04237.
- H2O + ATP + Mg(2+) + Protoporphyrin ⇌ 3 H(+) + ADP + phosphate + Mg-protoporphyrin in the intracellular. Magnesium-protoporphyrin IX chelatase (EC 6.6.1.1), encoded by MetaCyc_GHT6_2420_MONOMER. KEGG R03877.
- 4 H(+) + uroporphyrinogen III(8-) ⇌ 4 CO(2) + coproporphyrinogen III(4-) in the intracellular. Uroporphyrinogen-III carboxy-lyase (EC 4.1.1.37), encoded by Neut_0603 or MetaCyc_GHT6_617_MONOMER. KEGG R03197.
- 4 H(+) + uroporphyrinogen I ⇌ 4 CO(2) + coproporphyrinogen I in the intracellular. Uroporphyrinogen I carboxy-lyase (EC 4.1.1.37), encoded by Neut_0603 or MetaCyc_GHT6_617_MONOMER. KEGG R04972.
- H2O + uroporphyrinogen III(8-) ⇌ preuroporphyrinogen(8-) in the intracellular. Hydroxymethylbilane hydro-lyase(cyclizing) (EC 4.2.1.75), encoded by Neut_1038. KEGG R03165.
- H2O + 4 porphobilinogen(1-) ⇌ 4 NH4(+) + preuroporphyrinogen(8-) in the intracellular. porphobilinogen:(4-[2-carboxyethyl]-3-[carboxymethyl]pyrrol-2-yl)methyltransferase (hydrolysing) (EC 2.5.1.61, 4.2.1.24, 4.3.1.8), encoded by Neut_1037. KEGG R00084.
- 3 hydrogen peroxide + Protoporphyrin ⇌ protoporphyrinogen(2-) + 3 dioxygen in the intracellular. protoporphyrinogen-IX:oxygen oxidoreductase (EC 1.3.3.4), no gene assigned. KEGG R03222.
- 4 H(+) + 4 Fe(2+) + dioxygen ⇌ 4 Fe(3+) + 2 H2O in the intracellular. Fe(II):oxygen oxidoreductase (EC 1.16.3.1), encoded by MetaCyc_GHT6_727_MONOMER. KEGG R00078.
- H2O + NADP(+) + 131-hydroxy-magnesium-protoporphyrin IX 13-monomethyl ester ⇌ H(+) + dioxygen + NADPH + magnesium-protoporphyrin IX 13-monomethyl ester in the intracellular. magnesium-protoporphyrin-IX 13-monomethyl ester,NADPH:oxygen oxidoreductase (hydroxylating) (EC 1.14.13.81), no gene assigned. KEGG R06265.
- 2 H2O + NADP(+) + 131-oxo-magnesium-protoporphyrin IX 13-monomethyl ester ⇌ H(+) + dioxygen + NADPH + 131-hydroxy-magnesium-protoporphyrin IX 13-monomethyl ester in the intracellular. magnesium-protoporphyrin-IX 13-monomethyl ester,NADPH:oxygen oxidoreductase (hydroxylating) (EC 1.14.13.81), no gene assigned. KEGG R06266.
- 2 H2O + NADP(+) + divinyl protochlorophyllide a ⇌ H(+) + dioxygen + NADPH + 131-oxo-magnesium-protoporphyrin IX 13-monomethyl ester in the intracellular. magnesium-protoporphyrin-IX 13-monomethyl ester,NADPH:oxygen oxidoreductase (hydroxylating) (EC 1.14.13.81), no gene assigned. KEGG R06267.
- H2O + heme b + Farnesyl diphosphate ⇌ diphosphate(3-) + ferroheme o in the intracellular. protoheme IX farnesyltransferase (EC 2.5.1.-), encoded by Neut_2389 or MetaCyc_GHT6_2432_MONOMER. KEGG R07411.
- ferroheme o ⇌ heme a in the intracellular. R07412, encoded by Neut_0588. KEGG R07412.
- ATP + L-glutamate + tRNA(Glu) ⇌ diphosphate(3-) + AMP + L-glutamyl-tRNA(Glu) in the intracellular. L-glutamate:tRNA(Glu) ligase (AMP-forming) (EC 6.1.1.17, 6.1.1.24), encoded by Neut_0499 or MetaCyc_GHT6_511_MONOMER. KEGG R05578.
- H(+) + NADPH + L-glutamyl-tRNA(Glu) ⇌ (S)-4-amino-5-oxopentanoic acid zwitterion + NADP(+) + tRNA(Glu) in the intracellular. L-glutamate-semialdehyde: NADP+ oxidoreductase(L-glutamyl-tRNA(Glu)-forming) (EC 1.2.1.70), encoded by Neut_0826 or MetaCyc_GHT6_844_MONOMER. KEGG R04109.
- 5-aminolevulinate ⇌ (S)-4-amino-5-oxopentanoic acid zwitterion in the intracellular. (S)-4-Amino-5-oxopentanoate 4,5-aminomutase (EC 5.4.3.8), encoded by Neut_1537 or MetaCyc_GHT6_1566_MONOMER. KEGG R02272.
- H(+) + NADPH + monovinyl protochlorophyllide a ⇌ NADP(+) + chlorophyllide a in the intracellular. Chlorophyllide-a:NADP+ 7,8-oxidoreductase (EC 1.3.1.33), no gene assigned. KEGG R03845.
- reduced ferredoxin + 2 ATP + chlorophyllide a ⇌ oxidized ferredoxin + 2 ADP + 2 phosphate + monovinyl protochlorophyllide a in the intracellular. ATP-dependent ferredoxin:protochlorophyllide-a 7,8-oxidoreductase (EC 1.3.7.7), no gene assigned. KEGG R06282.
- H(+) + NADPH + divinyl protochlorophyllide a ⇌ NADP(+) + monovinyl protochlorophyllide a in the intracellular. chlorophyllide-a:NADP+ oxidoreductase (EC 1.3.1.33, 1.3.1.75), no gene assigned. KEGG R06896.
- 2 H(+) + heme b ⇌ Fe(2+) + Protoporphyrin in the intracellular. protoheme ferro-lyase (protoporphyrin-forming) (EC 4.99.1.1), encoded by Neut_0770 or MetaCyc_GHT6_787_MONOMER. KEGG R00310.
- H(+) + 2 H(+) + siroheme ⇌ Fe(2+) + sirohydrochlorin in the intracellular. S-Adenosyl-L-methionine:uroporphyrin-III C-methyltransferase (EC 4.99.1.4), encoded by Neut_1002. KEGG R02864.
- H(+) + NADH(2-) + sirohydrochlorin ⇌ NAD(+) + dihydrosirohydrochlorin in the intracellular. S-Adenosyl-L-methionine:uroporphyrin-III C-methyltransferase (EC 1.3.1.76, 2.1.1.107), encoded by Neut_1002. KEGG R03947.
- H(+) + 2 H2O + porphobilinogen(1-) ⇌ 2 5-aminolevulinate in the intracellular. 5-aminolevulinate hydro-lyase (adding 5-aminolevulinate and cyclizing; porphobilinogen-forming) (EC 4.2.1.24), encoded by Neut_0235 or MetaCyc_GHT6_244_MONOMER. KEGG R00036.
- H(+) + ATP + Cob(I)yrinate a,c diamide ⇌ adenosylcob(III)yrinate a,c-diamide + triphosphate(4-) in the intracellular. ATP:cob(I)yrinic acid-a,c-diamide Cobeta-adenosyltransferase (EC 2.5.1.17), encoded by Neut_1918. KEGG R05220.
- H(+) + cob(I)inamide + ATP ⇌ triphosphate(4-) + adenosylcobinamide in the intracellular. ATP:cobinamide Cobeta-adenosyltransferase (EC 2.5.1.17), encoded by Neut_1918 or MetaCyc_GHT6_1957_MONOMER. KEGG R07268.
- H(+) + ATP + cob(I)alamin ⇌ triphosphate(4-) + adenosylcobalamin in the intracellular. ATP:cob(I)alamin Co-beta-adenosyltransferase (EC 2.5.1.17), encoded by MetaCyc_GHT6_1957_MONOMER. KEGG R01492.
- 2 H2O + 2 ATP + 2 L-glutamine zwitterion + hydrogenobyrinate ⇌ 2 H(+) + 2 ADP + 2 L-glutamate + 2 phosphate + hydrogenobyrinate a,c-diamide in the intracellular. R05224 (EC 6.3.5.9), encoded by MetaCyc_GHT6_2637_MONOMER or MetaCyc_GHT6_2629_MONOMER or MetaCyc_GHT6_125_MONOMER or MetaCyc_GHT6_831_MONOMER or MetaCyc_GHT6_2478_MONOMER. KEGG R05224.